De Novo Triacylglycerol Biosynthesis TG(16:0/18:1(11Z)/20:3(5Z,8Z,11Z)) (SMP0017817, PW018692)

Organism: Homo sapiens
Category: Metabolic

Description:
A triglyceride (TG, triacylglycerol, TAG, or triacylglyceride) is an ester derived from glycerol and three fatty acids. Triglycerides are the main constituents of body fat in humans and other animals, as well as vegetable fat. They are also present in the blood to enable the bidirectional transference of adipose fat and blood glucose from the liver, and are a major component of human skin oils. (Wikipedia) De novo biosynthesis of triglycerides is also known as the phosphatidic acid pathway, and it is mainly associated with the liver and adipose tissue. All membrane-localized enzymes are coloured dark green in the image. First, dihydroxyacetone phosphate (or glycerone phosphate) from glycolysis is used by the cytosolic enzyme glycerol-3-phosphate dehydrogenase [NAD(+)] to synthesize sn-glycerol 3-phosphate. Second, the mitochondrial outer membrane enzyme glycerol-3-phosphate acyltransferase esterifies an acyl-group to the sn-1 position of sn-glycerol 3-phosphate to form 1-acyl-sn-glycerol 3-phosphate (lysophosphatidic acid or LPA). The next three steps are localized to the endoplasmic reticulum membrane. The enzyme 1-acyl-sn-glycerol-3-phosphate acyltransferase converts LPA into phosphatidic acid (1,2-diacyl-sn-glycerol 3-phosphate) by esterifying an acyl-group to the sn-2 position of the glycerol backbone. Next, magnesium-dependent phosphatidate phosphatase catalyzes the conversion of phosphatidic acid into diacylglycerol. Last, the enzyme diacylglycerol O-acyltransferase synthesizes triacylglycerol from diacylglycerol and a fatty acyl-CoA.

Proteins:
Glycerol-3-phosphate acyltransferase 1, mitochondrial (GPAM, Q9HCL2); Glycerol-3-phosphate dehydrogenase [NAD(+)], cytoplasmic (GPD1, P21695); 1-acyl-sn-glycerol-3-phosphate acyltransferase alpha (AGPAT1, Q99943); Diacylglycerol O-acyltransferase 1 (DGAT1, O75907); Phosphatidate phosphatase LPIN1 (LPIN1, Q14693)

Metabolites:
Coenzyme A; DG(16:0/18:1(11Z)/0:0); Dihydroxyacetone phosphate; Glycerol 3-phosphate; Hydrogen Ion; LPA(16:0/0:0); Meadoyl-CoA; NAD; NADH; PA(16:0/18:1(11Z)); Palmityl-CoA; Phosphate; TG(16:0/18:1(11Z)/20:3(5Z,8Z,11Z)); Water; cis-Vaccenoyl-CoA

Reactions and transport:
1. NADH + Dihydroxyacetone phosphate + Hydrogen Ion => NAD + Glycerol 3-phosphate; catalysed by Glycerol-3-phosphate dehydrogenase [NAD(+)], cytoplasmic (GPD1)
2. Palmityl-CoA + Glycerol 3-phosphate => Coenzyme A + LPA(16:0/0:0); catalysed by Glycerol-3-phosphate acyltransferase 1, mitochondrial (GPAM)
3. LPA(16:0/0:0) + cis-Vaccenoyl-CoA => Coenzyme A + PA(16:0/18:1(11Z)); catalysed by 1-acyl-sn-glycerol-3-phosphate acyltransferase alpha (AGPAT1)
4. Water + PA(16:0/18:1(11Z)) => DG(16:0/18:1(11Z)/0:0) + Phosphate; catalysed by Phosphatidate phosphatase LPIN1 (LPIN1)
5. DG(16:0/18:1(11Z)/0:0) + Meadoyl-CoA => Coenzyme A + TG(16:0/18:1(11Z)/20:3(5Z,8Z,11Z)); catalysed by Diacylglycerol O-acyltransferase 1 (DGAT1)

Linked pathways:
Glycolysis via Dihydroxyacetone phosphate

References:
PMID 18238778, PMID 21873652, PMID 16214399, PMID 8944226, PMID 24549054, PMID 7772607, PMID 14702039, PMID 17974005